A KEGG organism pathway
Organism: Mesomycoplasma conjunctivae (Prokaryotes > Bacteria > Mycoplasmatota > Mesomycoplasma)
The steps and any description are KEGG's general ones. This genome's genes are matched to them by orthology.
Only part of this genome's gene assignments is listed here.

Reaction sequence 1:
1) Acetyl-CoA <=> Acetyl phosphate. Acetyl-CoA + Orthophosphate <=> CoA + Acetyl phosphate (R00230, EC 2.3.1.8). Catalysed by phosphate acetyltransferase: pta (MCJ_000910).
2) Acetyl phosphate <=> Acetate. ATP + Acetate <=> ADP + Acetyl phosphate (R00315, EC 2.7.2.1). Catalysed by acetate kinase: ackA (MCJ_000920).

Reaction sequence 2 (genes listed for only part of it):
1) CO2 + D-Ribulose 1,5-bisphosphate <=> 3-Phospho-D-glycerate. Reaction R00024.
2) 3-Phospho-D-glycerate <=> 3-Phospho-D-glyceroyl phosphate. ATP + 3-Phospho-D-glycerate <=> ADP + 3-Phospho-D-glyceroyl phosphate (R01512, EC 2.7.2.3). Catalysed by phosphoglycerate kinase: pgk (MCJ_002910).
3) 3-Phospho-D-glyceroyl phosphate <=> D-Glyceraldehyde 3-phosphate. D-Glyceraldehyde 3-phosphate + Orthophosphate + NAD+ <=> 3-Phospho-D-glyceroyl phosphate + NADH + H+ (R01061, EC 1.2.1.12). Catalysed by glyceraldehyde 3-phosphate dehydrogenase (phosphorylating): gap (MCJ_005380).
4) D-Glyceraldehyde 3-phosphate <=> Glycerone phosphate (R01015, EC 5.3.1.1). Catalysed by triosephosphate isomerase (TIM): tpiA (MCJ_000850).
5) D-Glyceraldehyde 3-phosphate + Glycerone phosphate <=> D-Fructose 1,6-bisphosphate. D-Fructose 1,6-bisphosphate <=> Glycerone phosphate + D-Glyceraldehyde 3-phosphate (R01068, EC 4.1.2.13). Catalysed by fructose-bisphosphate aldolase, class II: fba (MCJ_001620).
6) D-Fructose 1,6-bisphosphate <=> D-Fructose 6-phosphate. Reaction R00762.
7) D-Fructose 6-phosphate + D-Glyceraldehyde 3-phosphate <=> D-Erythrose 4-phosphate + D-Xylulose 5-phosphate (R01067, EC 2.2.1.1). Catalysed by transketolase: tktA (MCJ_001100), tkt (MCJ_003120).
8) D-Erythrose 4-phosphate + Glycerone phosphate <=> Sedoheptulose 1,7-bisphosphate. Sedoheptulose 1,7-bisphosphate <=> Glycerone phosphate + D-Erythrose 4-phosphate (R01829, EC 4.1.2.13). Catalysed by fructose-bisphosphate aldolase, class II: fba.
9) From the product of step 7: D-Erythrose 4-phosphate + D-Fructose 6-phosphate <=> Sedoheptulose 7-phosphate + D-Glyceraldehyde 3-phosphate. Reaction R08575.
10) From the product of step 8: Sedoheptulose 1,7-bisphosphate <=> Sedoheptulose 7-phosphate. Reaction R01845.
11) Sedoheptulose 7-phosphate + D-Glyceraldehyde 3-phosphate <=> D-Ribose 5-phosphate + D-Xylulose 5-phosphate (R01641, EC 2.2.1.1). Catalysed by transketolase: tktA, tkt.
12) D-Ribose 5-phosphate <=> D-Ribulose 5-phosphate (R01056, EC 5.3.1.6). Catalysed by ribose 5-phosphate isomerase B: rpiB (MCJ_004000).
13) From the product of step 11: D-Xylulose 5-phosphate <=> D-Ribulose 5-phosphate. Reaction R01529.
14) D-Ribulose 5-phosphate <=> D-Ribulose 1,5-bisphosphate. Reaction R01523.

Reaction sequence 3 (genes listed for only part of it):
1) Ascorbate <=> L-Ascorbate 6-phosphate. Protein N(pi)-phospho-L-histidine + Ascorbate <=> Protein histidine + L-Ascorbate 6-phosphate (R07671, EC 2.7.1.194). Catalysed by ascorbate PTS system EIIA or EIIAB component: MCJ_001070, MCJ_003320; ascorbate PTS system EIIB component: MCJ_001080, MCJ_003310; ascorbate PTS system EIIC component: sgaT (MCJ_001090), sgaT (MCJ_003300).
2) L-Ascorbate 6-phosphate <=> 3-Dehydro-L-gulonate 6-phosphate. Reaction R07677.
3) 3-Dehydro-L-gulonate 6-phosphate <=> L-Xylulose 5-phosphate. 3-Dehydro-L-gulonate 6-phosphate + H+ <=> L-Xylulose 5-phosphate + CO2 (R07125, EC 4.1.1.85). Catalysed by 3-dehydro-L-gulonate-6-phosphate decarboxylase: sgaH (MCJ_002590).
4) L-Xylulose 5-phosphate <=> L-Ribulose 5-phosphate. L-Ribulose 5-phosphate <=> L-Xylulose 5-phosphate (R03244, EC 5.1.3.22). Catalysed by L-ribulose-5-phosphate 3-epimerase: sgaU (MCJ_002600).
5) L-Ribulose 5-phosphate <=> D-Xylulose 5-phosphate (R05850, EC 5.1.3.4). Catalysed by L-ribulose-5-phosphate 4-epimerase: sgaE (MCJ_002610).

Further reactions:
* Glycine <=> L-Serine. 5,10-Methylenetetrahydrofolate + Glycine + H2O <=> Tetrahydrofolate + L-Serine (R00945, EC 2.1.2.1). Catalysed by glycine hydroxymethyltransferase: glyA (MCJ_005830).
* 2-Phospho-D-glycerate <=> Phosphoenolpyruvate. 2-Phospho-D-glycerate <=> Phosphoenolpyruvate + H2O (R00658, EC 4.2.1.11). Catalysed by enolase 1/2/3: eno (MCJ_003930).
* D-Fructose 6-phosphate <=> alpha-D-Glucose 6-phosphate. alpha-D-Glucose 6-phosphate <=> D-Fructose 6-phosphate (R13199, EC 5.3.1.9). Catalysed by glucose-6-phosphate isomerase: pgi (MCJ_007140).
* alpha-D-Glucose 6-phosphate <=> beta-D-Glucose 6-phosphate (R02739, EC 5.3.1.9). Catalysed by glucose-6-phosphate isomerase: pgi.
* D-Fructose 6-phosphate <=> D-Fructose 1,6-bisphosphate. ATP + D-Fructose 6-phosphate <=> ADP + D-Fructose 1,6-bisphosphate (R00756, EC 2.7.1.11). Catalysed by 6-phosphofructokinase 1: pfkA (MCJ_005670).
* Pyruvate <=> Phosphoenolpyruvate. ATP + Pyruvate <=> ADP + Phosphoenolpyruvate (R00200, EC 2.7.1.40). Catalysed by pyruvate kinase: pyk (MCJ_001920).
* Pyruvate <=> Acetyl-CoA. Pyruvate + CoA + NAD+ <=> Acetyl-CoA + CO2 + NADH + H+ (R00209, EC 1.2.1.104). Catalysed by pyruvate dehydrogenase E1 component subunit alpha: pdhA (MCJ_000670); pyruvate dehydrogenase E1 component subunit beta: pdhB (MCJ_000680); dihydrolipoyl dehydrogenase: pdhD (MCJ_000700), pdhD-1 (MCJ_005300); pyruvate dehydrogenase E2 component (dihydrolipoyllysine-residue acetyltransferase): pdhC (MCJ_000690).
* 2-Oxoglutarate <=> Succinyl-CoA. 2-Oxoglutarate + CoA + NAD+ <=> Succinyl-CoA + CO2 + NADH + H+ (R08549, EC 1.2.1.105). Catalysed by dihydrolipoyl dehydrogenase: pdhD, pdhD-1.
* D-Ribose 5-phosphate <=> 5-Phospho-alpha-D-ribose 1-diphosphate. ATP + D-Ribose 5-phosphate <=> AMP + 5-Phospho-alpha-D-ribose 1-diphosphate (R01049, EC 2.7.6.1). Catalysed by ribose-phosphate pyrophosphokinase: prsA (MCJ_000270).
* L-Serine <=> 5,10-Methylenetetrahydromethanopterin. L-Serine + 5,6,7,8-Tetrahydromethanopterin <=> 5,10-Methylenetetrahydromethanopterin + Glycine + H2O (R09099, EC 2.1.2.1). Catalysed by glycine hydroxymethyltransferase: glyA.
* 2-Phospho-D-glycerate <=> 3-Phospho-D-glycerate (R01518, EC 5.4.2.12). Catalysed by 2,3-bisphosphoglycerate-independent phosphoglycerate mutase: gpmI (MCJ_006730).
* alpha-D-Glucose 6-phosphate <=> beta-D-Fructose 6-phosphate (R02740, EC 5.3.1.9). Catalysed by glucose-6-phosphate isomerase: pgi.
* 3'-Phosphoadenylyl sulfate <=> Adenylyl sulfate. 3'-Phosphoadenylyl sulfate + H2O <=> Adenylyl sulfate + Orthophosphate (R00508, EC 3.1.3.7). Catalysed by bifunctional oligoribonuclease and PAP phosphatase NrnA: MCJ_000060.
* D-Glucose 1-phosphate <=> UDP-glucose. UTP + D-Glucose 1-phosphate <=> Diphosphate + UDP-glucose (R00289, EC 2.7.7.9). Catalysed by UTP--glucose-1-phosphate uridylyltransferase: galU (MCJ_006120).
* D-Fructose 1-phosphate <=> Glycerone phosphate. D-Fructose 1-phosphate <=> Glycerone phosphate + D-Glyceraldehyde (R02568, EC 4.1.2.13). Catalysed by fructose-bisphosphate aldolase, class II: fba.
* D-Fructose <=> D-Fructose 1-phosphate. Protein N(pi)-phospho-L-histidine + D-Fructose <=> Protein histidine + D-Fructose 1-phosphate (R03232, EC 2.7.1.202). Catalysed by fructose PTS system EIIBC or EIIC component: fruA (MCJ_005330).
* D-Allose 6-phosphate <=> D-Allulose 6-phosphate (R09030, EC 5.3.1.6). Catalysed by ribose 5-phosphate isomerase B: rpiB.

This pathway is Microbial metabolism in diverse environments - Mesomycoplasma conjunctivae.
KEGG pathway mco01120
Class: Pathway map

Modules complete in this genome:
* Phosphate acetyltransferase-acetate kinase pathway, acetyl-CoA => acetate (M00579)
